Arginine and proline metabolism in Salmonella enterica subsp enterica serovar Newport str JS09102
Subsystem of AGORA2 Salmonella enterica subsp enterica serovar Newport str JS09102, a genome-scale metabolic model of Salmonella enterica subsp enterica serovar Newport str JS09102, version 2.01. It holds 45 reactions and 71 genes.

1. 1-Pyrroline-4-hydroxy-2-carboxylate aminohydrolase (decyclizing), EC 3.5.4.22
   1-Pyrroline-4-hydroxy-2-carboxylate + H2O + H+ ⇌ 2,5-Dioxopentanoate + Ammonium  (cytosol)
   Genes: G209_RS41780

2. trans-4-Hydroxy-L-proline 2-epimerase, EC 5.1.1.8
   trans-4-hydroxy-L-proline ⇌ cis-4-Hydroxy-D-proline  (cytosol)
   Genes: WP_001748669.1

3. 5-deoxyadenosine nuclosidase
   5-Deoxyadenosine + H2O → 5-deoxyribose + Adenine  (cytosol)

4. acetylornithine transaminase, EC 2.6.1.11
   N(2)-acetyl-L-ornithine + 2-Oxoglutarate ⇌ 2-acetamido-5-oxopentanoate + L-glutamate  (cytosol)
   Genes: 1275976.3.4542_7.peg

5. glutamate 5-kinase, EC 2.7.2.11
   ATP + L-glutamate → ADP + L-Glutamate 5-phosphate  (cytosol)
   Genes: 1275976.3.3662.peg

6. Glutamate-5-semialdehyde dehydrogenase, reversible, EC 1.2.1.41
   L-Glutamate 5-phosphate + H+ + NADPH ⇌ L-Glutamate 5-semialdehyde + NADP+ + phosphate  (cytosol)
   Genes: 1275976.3.3663.peg

7. ornithine transacetylase, EC 2.3.1.35
   N(2)-acetyl-L-ornithine + L-glutamate ⇌ N-acetyl-L-glutamate(2-) + Ornithine  (cytosol)
   Genes: 1275976.3.4541.peg

8. acetylglutamate kinase, EC 2.7.2.8
   N-acetyl-L-glutamate(2-) + ATP → N-acetyl-L-gamma-glutamyl phosphate(3-) + ADP  (cytosol)
   Genes: (G209_RS47800 or WP_001068659.1) or (G209_RS47800 or WP_001068659.1)

9. L-Arginine:glycine amidinotransferase
   4-Aminobutanoate + L-arginine ⇌ 4-Guanidinobutanoate + Ornithine  (cytosol)
   Genes: G209_RS40970 or G209_RS47740 or G209_RS38015 or WP_000130175.1 or WP_001072436.1

10. 4-Guanidinobutanoate amidinohydrolase
   4-Guanidinobutanoate + H2O ⇌ 4-Aminobutanoate + Urea  (cytosol)
   Genes: G209_RS33300 or WP_001180686.1

11. Adenosylmethionine Decarboxylase, EC 4.1.1.50
   S-Adenosyl-L-methionine + H+ → S-Adenosylmethioninamine + CO2  (cytosol)
   Genes: G209_RS40330

12. allophanate hydrolase, EC 3.5.1.54
   Allophanate + H2O + 3 H+ → 2 CO2 + 2 Ammonium  (cytosol)
   Genes: G209_RS44120 and G209_RS44115

13. amidase, EC 3.5.1.4
   4-Guanidinobutanamide + H2O → 4-Guanidinobutanoate + Ammonium  (cytosol)
   Genes: G209_RS43485

14. amidase, EC 3.5.1.4
   H2O + 2-Phenylacetamide → Ammonium + phenylacetate  (cytosol)
   Genes: G209_RS43485

15. amidase, EC 3.5.1.4
   Acetamide + H2O → Acetate + Ammonium  (cytosol)
   Genes: G209_RS43485

16. amidase, EC 3.5.1.4
   Acrylamide + H2O → acrylate + Ammonium  (cytosol)
   Genes: G209_RS43485

17. Arginine deiminase, EC 3.5.3.6
   L-arginine + H2O → L-citrulline + Ammonium  (cytosol)
   Genes: (G209_RS37090 or WP_000410846.1) or (WP_000410846.1 or G209_RS37090)

18. arginine decarboxylase, EC 4.1.1.19
   L-arginine + H+ → agmatinium(2+) + CO2  (cytosol)
   Genes: G209_RS36355 or G209_RS34735 or (WP_001748735.1 or WP_001278580.1)

19. agmatinase, EC 3.5.3.11
   agmatinium(2+) + H2O → Putrescine + Urea  (cytosol)
   Genes: G209_RS34775 or WP_000105550.1

20. Spermidine:putrescine 4-aminobutyltransferase
   Putrescine + Spermidine ⇌ trimethylenediaminium + Homospermidine  (cytosol)
   Genes: G209_RS47690 or G209_RS39120 or WP_000197216.1

21. Putrescine:putrescine 4-aminobutyltransferase (ammonia-forming)
   2 Putrescine ⇌ Homospermidine + Ammonium  (cytosol)
   Genes: G209_RS47690 or G209_RS39120 or WP_000197216.1

22. Putrescine Transaminase, EC 2.6.1.29
   2-Oxoglutarate + Putrescine → 4-Aminobutanal + L-glutamate  (cytosol)
   Genes: WP_000581214.1 or G209_RS33875

23. Arginine racemase
   L-arginine ⇌ D-arginine  (cytosol)
   Genes: G209_RS47015 or G209_RS42535

24. Arginine succinyltransferase, EC 2.3.1.109
   L-arginine + Succinyl-CoA → CoA + H+ + N2-Succinyl-L-arginine  (cytosol)
   Genes: WP_001263889.1 or G209_RS28685

25. Succinylarginine dihydrolase, EC 2.6.1.69
   2 H2O + 2 H+ + N2-Succinyl-L-arginine → CO2 + 2 Ammonium + N2-Succinyl-L-ornithine  (cytosol)
   Genes: (WP_000123949.1 or G209_RS28695) or (G209_RS37090 or WP_000410846.1)

26. Succinylornithine transaminase, EC 2.6.1.81
   2-Oxoglutarate + N2-Succinyl-L-ornithine → L-glutamate + N2-Succinyl-L-glutamate 5-semialdehyde  (cytosol)
   Genes: G209_RS28680

27. Succinylglutamic semialdehyde dehydrogenase, EC 1.2.1.71
   H2O + NAD+ + N2-Succinyl-L-glutamate 5-semialdehyde → 2 H+ + NADH + N2-Succinyl-L-glutamate  (cytosol)
   Genes: G209_RS28690

28. Succinylglutamate desuccinylase, EC 3.5.1.96
   H2O + N2-Succinyl-L-glutamate → L-glutamate + Succinate  (cytosol)
   Genes: (G209_RS28700 or WP_001748366.1) or (WP_001748366.1 or G209_RS28700)

29. Carbamate kinase, EC 2.7.2.2
   ATP + CO2 + Ammonium ⇌ ADP + Carbamoyl phosphate + 2 H+  (cytosol)
   Genes: WP_000428751.1 or G209_RS42340 or G209_RS37085 or WP_001749008.1

30. N-acetylornithine carbamoyltransferase, EC 2.1.3.9
   N(2)-acetyl-L-ornithine + Carbamoyl phosphate → N-Acetyl-L-citrulline + phosphate  (cytosol)
   Genes: WP_000087329.1 or WP_001749035.1 or WP_000098650.1 or G209_RS34785 or WP_001103265.1 or G209_RS40975

31. Creatinine iminohydrolase
   creatinine + H2O + H+ ⇌ N-Methylhydantoin + Ammonium  (cytosol)
   Genes: WP_001176284.1 or G209_RS30650

32. L-Erythro-4-Hydroxyglutamate:2-Oxoglutarate Aminotransferase, EC 2.6.1.1
   2-Oxoglutarate + erythro-4-hydroxy-L-glutamate(1-) → 4-hydroxy-2-oxoglutarate(2-) + L-glutamate  (cytosol)
   Genes: WP_000462653.1 or G209_RS27430

33. 2-dehydro-3-deoxy-phosphogluconate aldolase, EC 4.1.2.14
   4-hydroxy-2-oxoglutarate(2-) ⇌ glyoxylate + Pyruvate  (cytosol)
   Genes: ((G209_RS36995 or G209_RS48385 or G209_RS31820) and G209_RS31820) or (G209_RS31820 or G209_RS48385 or G209_RS36995)

34. gamma-glutamyl-gamma aminobutyric acid dehydrogenase, EC 1.2.1.-
   gamma-glutamyl-gamma-butyraldehyde + H2O + NADP+ ⇌ gamma-glutamyl-gamma aminobutyric acid + 2 H+ + NADPH  (cytosol)
   Genes: WP_001289141.1 or WP_000799940.1 or G209_RS38695

35. Gamma-glutamyl-gamma aminobutyric acid dehydrogenase, NAD, EC 1.2.1.-
   gamma-glutamyl-gamma-butyraldehyde + H2O + NAD+ ⇌ gamma-glutamyl-gamma aminobutyric acid + 2 H+ + NADH  (cytosol)
   Genes: G209_RS38695 or WP_001289141.1 or WP_000799940.1

36. S-Adenosyl-L-methionine:[myelin-basic-protein]-arginine N-omega methyltransferase
   S-Adenosyl-L-methionine + [Myeline basic protein] L-arginine ⇌ S-Adenosyl-L-homocysteine + H+ + [Myeline basic protein] N(omega)-methyl-L-arginine  (cytosol)
   Genes: WP_001749147.1

37. methylthioadenosine nucleosidase, EC 3.2.2.16
   5-Methylthioadenosine + H2O → 5-Methylthio-D-ribose + Adenine  (cytosol)
   Genes: G209_RS40540 and G209_RS40540

38. L-ProlineNADP+ 5-oxidoreductase, EC 1.5.1.2
   NADP+ + L-proline ⇌ 1-Pyrroline-5-carboxylate + 2 H+ + NADPH  (cytosol)
   Genes: WP_000412193.1 or G209_RS41625

39. L-ProlineNAD+ 5-Oxidoreductase, EC 1.5.1.2, 1.5.99.8
   NAD+ + L-proline → 1-Pyrroline-5-carboxylate + 2 H+ + NADH  (cytosol)
   Genes: G209_RS41625 or WP_000412193.1

40. Proline Dehydrogenase, EC 1.5.-.-, 1.5.99.8
   FAD + L-proline → 1-Pyrroline-5-carboxylate + FADH2 + H+  (cytosol)
   Genes: G209_RS27780

41. Proline dehydrogenase (trans-4-Hydroxy-L-proline), EC 1.5.99.8
   trans-4-hydroxy-L-proline + FAD ⇌ L-1-Pyrroline-3-hydroxy-5-carboxylate + FADH2 + H+  (cytosol)
   Genes: G209_RS27780

42. Glutathionylspermidine amidase, EC 3.5.1.78
   Glutathionylspermidine + H2O → Reduced glutathione + Spermidine  (cytosol)
   Genes: G209_RS34475

43. Glutathionylspermidine synthetase, EC 6.3.1.8
   ATP + Reduced glutathione + Spermidine → ADP + Glutathionylspermidine + H+ + phosphate  (cytosol)
   Genes: G209_RS34475 or WP_001748646.1

44. Spermidine acetyltransferase, EC 2.3.1.57
   Acetyl-CoA + Spermidine → N(1)-acetylspermidinium(2+) + CoA + H+  (cytosol)
   Genes: G209_RS29640 or WP_000199997.1

45. Spermidine acetyltransferase (N8), EC 2.3.1.57, 2.6.1.29
   Acetyl-CoA + Spermidine → CoA + H+ + N(8)-acetylspermidinium(2+)  (cytosol)
   Genes: G209_RS29640 or WP_000199997.1

Genes: G209_RS41780, G209_RS33300, WP_001180686.1, WP_001748669.1, G209_RS47800, WP_001068659.1, WP_000087329.1, WP_001749035.1, WP_000098650.1, G209_RS34785, WP_001103265.1, G209_RS40975, 1275976.3.4542_7.peg, G209_RS40330, G209_RS34775, WP_000105550.1, G209_RS44120, G209_RS44115, G209_RS43485, G209_RS40970, G209_RS47740, G209_RS38015, WP_000130175.1, WP_001072436.1, G209_RS37090, WP_000410846.1, G209_RS36355, G209_RS34735, WP_001748735.1, WP_001278580.1, G209_RS47015, G209_RS42535, WP_001263889.1, G209_RS28685, WP_000428751.1, G209_RS42340, G209_RS37085, WP_001749008.1, WP_001176284.1, G209_RS30650, G209_RS36995, G209_RS48385, G209_RS31820, WP_000462653.1, G209_RS27430, 1275976.3.3663.peg, WP_001289141.1, WP_000799940.1, G209_RS38695, 1275976.3.3662.peg, G209_RS34475, WP_001748646.1, WP_001749147.1, G209_RS40540, 1275976.3.4541.peg, WP_000412193.1, G209_RS41625, G209_RS27780, G209_RS47690, G209_RS39120, WP_000197216.1, WP_000581214.1, G209_RS33875, WP_000123949.1, G209_RS28695, G209_RS28700, WP_001748366.1, G209_RS28690, G209_RS28680, G209_RS29640, WP_000199997.1